One subsystem of B_producta (DriesClose/Validation-PaRMMoSaHN), a genome-scale metabolic model of an organism or community that the file does not name: 42 reactions and 11 genes.

1. Palmitoyl-CoA hydrolase, EC 3.1.2.2
   H2O + Palmitoyl-CoA => H+ + CoA + Palmitate  (cytosol)

2. Butyryl-[acyl-carrier protein]:malonyl-CoA C-acyltransferase(decarboxylating, oxoacyl- and enoyl-reducing), EC 1.3.1.9
   H+ + NADH + But-2-enoyl-[acyl-carrier protein] => NAD + Butyryl-ACP  (cytosol)
   Genes: OCPOBL_12825 or OCPOBL_15085 or OCPOBL_27065

3. butyryl-[acyl-carrier protein]:malonyl-[acyl-carrier-protein] C-acyltransferase (decarboxylating), EC 2.3.1.179, 2.3.1.41
   H+ + Butyryl-ACP + Malonyl-acyl-carrierprotein- => CO2 + 3-Oxohexanoyl-[acp] + ACP  (cytosol)
   Genes: OCPOBL_03330 or OCPOBL_12785 or OCPOBL_15085 or OCPOBL_27065

4. (3R)-3-Hydroxyhexanoyl-[acyl-carrier-protein]:NADP+ oxidoreductase, EC 2.3.1.86
   NADP + D-3-Hydroxyhexanoyl-[acp] <=> H+ + NADPH + 3-Oxohexanoyl-[acp]  (cytosol)
   Genes: OCPOBL_15085 or OCPOBL_15240 or OCPOBL_21570 or OCPOBL_27065

5. acetyl-CoA:[acyl-carrier-protein] S-acetyltransferase, EC 2.3.1.38
   Acetyl-CoA + ACP <=> CoA + Acetyl-ACP  (cytosol)
   Genes: OCPOBL_06040

6. Acyl-[acyl-carrier-protein]:malonyl-[acyl-carrier-protein] C-acyltransferase (decarboxylating), EC 2.3.1.179, 2.3.1.41
   H+ + Malonyl-acyl-carrierprotein- + Acetyl-ACP => CO2 + Acetoacetyl-ACP + ACP  (cytosol)
   Genes: OCPOBL_03330 or OCPOBL_12785 or OCPOBL_15085 or OCPOBL_27065

7. (3R)-3-Hydroxybutanoyl-[acyl-carrier protein]:NADP+ oxidoreductase, EC 2.3.1.86
   NADP + (R)-3-Hydroxybutanoyl-[acyl-carrier protein] <=> H+ + NADPH + Acetoacetyl-ACP  (cytosol)
   Genes: OCPOBL_15085 or OCPOBL_15240 or OCPOBL_21570 or OCPOBL_27065

8. Malonyl-CoA:[acyl-carrier-protein] S-malonyltransferase, EC 2.3.1.39
   Malonyl-CoA + ACP => CoA + Malonyl-acyl-carrierprotein-  (cytosol)
   Genes: OCPOBL_03320 or OCPOBL_08960 or OCPOBL_15085 or OCPOBL_27065

9. Octanoyl-[acyl-carrier protein]:malonyl-[acyl-carrier-protein] C-acyltransferase (decarboxylating), EC 2.3.1.179, 2.3.1.41
   H+ + Octanoyl-ACP + Malonyl-acyl-carrierprotein- => CO2 + 3-oxodecanoyl-acp + ACP  (cytosol)
   Genes: OCPOBL_03330 or OCPOBL_12785 or OCPOBL_15085 or OCPOBL_27065

10. (3R)-3-Hydroxydecanoyl-[acyl-carrier-protein]:NADP+ oxidoreductase, EC 2.3.1.86
   H+ + NADPH + 3-oxodecanoyl-acp => NADP + (R)-3-Hydroxydecanoyl-[acyl-carrier protein]  (cytosol)
   Genes: OCPOBL_15085 or OCPOBL_15240 or OCPOBL_21570 or OCPOBL_27065

11. (3R)-3-Hydroxybutanoyl-[acyl-carrier-protein] hydro-lyase, EC 2.3.1.86
   (R)-3-Hydroxydecanoyl-[acyl-carrier protein] <=> H2O + (2E)-Decenoyl-[acp]  (cytosol)
   Genes: OCPOBL_03340 or OCPOBL_15085 or OCPOBL_27065

12. Decanoyl-[acyl-carrier protein]:malonyl-CoA C-acyltransferase(decarboxylating, oxoacyl- and enoyl-reducing), EC 1.3.1.9
   H+ + NADH + (2E)-Decenoyl-[acp] => NAD + Decanoyl-ACP  (cytosol)
   Genes: OCPOBL_12825 or OCPOBL_15085 or OCPOBL_27065

13. Decanoyl-[acyl-carrier protein]:malonyl-[acyl-carrier-protein] C-acyltransferase (decarboxylating), EC 2.3.1.179, 2.3.1.41
   H+ + Decanoyl-ACP + Malonyl-acyl-carrierprotein- => CO2 + 3-oxododecanoyl-acp + ACP  (cytosol)
   Genes: OCPOBL_03330 or OCPOBL_12785 or OCPOBL_15085 or OCPOBL_27065

14. (3R)-3-Hydroxydodecanoyl-[acyl-carrier-protein]:NADP+ oxidoreductase, EC 2.3.1.86
   NADP + D-3-Hydroxydodecanoyl-[acp] <=> H+ + NADPH + 3-oxododecanoyl-acp  (cytosol)
   Genes: OCPOBL_15085 or OCPOBL_15240 or OCPOBL_21570 or OCPOBL_27065

15. Tetradecanoyl-[acyl-carrier protein]:malonyl-[acyl-carrier-protein] C-acyltransferase (decarboxylating), EC 2.3.1.179, 2.3.1.41
   H+ + Myristoyl-ACP + Malonyl-acyl-carrierprotein- => CO2 + 3-oxohexadecanoyl-acp + ACP  (cytosol)
   Genes: OCPOBL_03330 or OCPOBL_12785 or OCPOBL_15085 or OCPOBL_27065

16. (3R)-3-Hydroxypalmitoyl-[acyl-carrier-protein]:NADP+ oxidoreductase, EC 2.3.1.86
   NADP + R-3-hydroxypalmitoyl-acyl-carrierprotein- <=> H+ + NADPH + 3-oxohexadecanoyl-acp  (cytosol)
   Genes: OCPOBL_15085 or OCPOBL_15240 or OCPOBL_21570 or OCPOBL_27065

17. dodecanoyl-[acyl-carrier-protein]:malonyl-[acyl-carrier-protein] C-acyltransferase (decarboxylating), EC 2.3.1.179, 2.3.1.41
   H+ + Dodecanoyl-ACP + Malonyl-acyl-carrierprotein- => CO2 + 3-oxotetradecanoyl-acp + ACP  (cytosol)
   Genes: OCPOBL_03330 or OCPOBL_12785 or OCPOBL_15085 or OCPOBL_27065

18. (3R)-3-Hydroxytetradecanoyl-[acyl-carrier-protein]:NADP+ oxidoreductase, EC 2.3.1.86
   NADP + HMA <=> H+ + NADPH + 3-oxotetradecanoyl-acp  (cytosol)
   Genes: OCPOBL_15085 or OCPOBL_15240 or OCPOBL_21570 or OCPOBL_27065

19. hexanoyl-[acyl-carrier protein]:malonyl-[acyl-carrier-protein] C-acyltransferase (decarboxylating), EC 2.3.1.179, 2.3.1.41
   H+ + Hexanoyl-ACP + Malonyl-acyl-carrierprotein- => CO2 + 3-oxooctanoyl-acp + ACP  (cytosol)
   Genes: OCPOBL_03330 or OCPOBL_12785 or OCPOBL_15085 or OCPOBL_27065

20. (3R)-3-Hydroxyoctanoyl-[acyl-carrier-protein]:NADP+ oxidoreductase, EC 2.3.1.86
   NADP + (R)-3-Hydroxyoctanoyl-[acyl-carrier protein] <=> H+ + NADPH + 3-oxooctanoyl-acp  (cytosol)
   Genes: OCPOBL_15085 or OCPOBL_15240 or OCPOBL_21570 or OCPOBL_27065

21. Dodecanoyl-[acyl-carrier protein]:malonyl-CoA C-acyltransferase(decarboxylating, oxoacyl- and enoyl-reducing), EC 1.3.1.9
   H+ + NADH + (2E)-Dodecenoyl-[acp] => NAD + Dodecanoyl-ACP  (cytosol)
   Genes: OCPOBL_12825 or OCPOBL_15085 or OCPOBL_27065

22. (3R)-3-Hydroxybutanoyl-[acyl-carrier-protein] hydro-lyase, EC 2.3.1.86
   D-3-Hydroxyhexanoyl-[acp] <=> H2O + (2E)-Hexenoyl-[acp]  (cytosol)
   Genes: OCPOBL_03340 or OCPOBL_15085 or OCPOBL_27065

23. Hexanoyl-[acyl-carrier protein]:malonyl-CoA C-acyltransferase(decarboxylating, oxoacyl- and enoyl-reducing), EC 1.3.1.9
   H+ + NADH + (2E)-Hexenoyl-[acp] => NAD + Hexanoyl-ACP  (cytosol)
   Genes: OCPOBL_12825 or OCPOBL_15085 or OCPOBL_27065

24. (3R)-3-Hydroxypalmitoyl-[acyl-carrier-protein] hydro-lyase, EC 2.3.1.86
   R-3-hydroxypalmitoyl-acyl-carrierprotein- <=> H2O + (2E)-Hexadecenoyl-[acp]  (cytosol)
   Genes: OCPOBL_03340 or OCPOBL_15085 or OCPOBL_27065

25. Hexadecanoyl-[acyl-carrier protein]:malonyl-CoA C-acyltransferase(decarboxylating, oxoacyl- and enoyl-reducing), EC 1.3.1.9
   H+ + NADH + (2E)-Hexadecenoyl-[acp] => NAD + hexadecanoyl-acp  (cytosol)
   Genes: OCPOBL_12825 or OCPOBL_15085 or OCPOBL_27065

26. (3R)-3-Hydroxybutanoyl-[acyl-carrier-protein] hydro-lyase, EC 2.3.1.86
   (R)-3-Hydroxyoctanoyl-[acyl-carrier protein] => H2O + (2E)-Octenoyl-[acp]  (cytosol)
   Genes: OCPOBL_03340 or OCPOBL_15085 or OCPOBL_27065

27. Octanoyl-[acyl-carrier protein]:malonyl-CoA C-acyltransferase(decarboxylating, oxoacyl- and enoyl-reducing), EC 1.3.1.9
   H+ + NADH + (2E)-Octenoyl-[acp] => NAD + Octanoyl-ACP  (cytosol)
   Genes: OCPOBL_12825 or OCPOBL_15085 or OCPOBL_27065

28. (3R)-3-Hydroxypalmitoyl-[acyl-carrier-protein] hydro-lyase, EC 2.3.1.86
   HMA <=> H2O + (2E)-Tetradecenoyl-[acp]  (cytosol)
   Genes: OCPOBL_03340 or OCPOBL_15085 or OCPOBL_27065

29. Tetradecanoyl-[acyl-carrier protein]:malonyl-CoA C-acyltransferase(decarboxylating, oxoacyl- and enoyl-reducing), EC 1.3.1.9
   H+ + NADH + (2E)-Tetradecenoyl-[acp] => NAD + Myristoyl-ACP  (cytosol)
   Genes: OCPOBL_12825 or OCPOBL_15085 or OCPOBL_27065

30. decanoyl-CoA hydrolase, EC 3.1.2.2
   H2O + Decanoyl-CoA => H+ + CoA + Decanoate  (cytosol)

31. lauroyl-CoA hydrolase, EC 3.1.2.2
   H2O + Lauroyl-CoA => H+ + CoA + ddca  (cytosol)

32. myristoyl-CoA hydrolase, EC 3.1.2.2
   H2O + Myristoyl-CoA => H+ + CoA + Myristic acid  (cytosol)

33. Stearoyl-CoA hydrolase, EC 3.1.2.2
   H2O + strcoa => H+ + CoA + ocdca  (cytosol)

34. Icosanoyl-CoA hydrolase, EC 3.1.2.2
   H2O + Icosanoyl-CoA => 2 H+ + CoA + Arachidic acid  (cytosol)

35. Oleoyl-CoA hydrolase, EC 3.1.2.2
   H2O + Oleoyl-CoA => H+ + CoA + Oleate  (cytosol)

36. Linoleoyl-CoA hydrolase, EC 3.1.2.2
   H2O + Linoleoyl-CoA => 2 H+ + CoA + Linoleate  (cytosol)

37. rxn11713, EC 3.1.2.2
   H2O + alpha-Linolenoyl-CoA => 2 H+ + CoA + Linolenate  (cytosol)

38. rxn11714, EC 3.1.2.2
   H2O + (5Z,8Z,11Z,14Z,17Z)-Icosapentaenoyl-CoA => 2 H+ + CoA + Eicosapentaenoic acid  (cytosol)

39. rxn11715, EC 3.1.2.2
   H2O + (4Z,7Z,10Z,13Z,16Z,19Z)-Docosahexaenoyl-CoA => 2 H+ + CoA + Docosahexaenoic acid  (cytosol)

40. rxn11716, EC 3.1.2.2
   H2O + gamma-Linolenoyl-CoA => 2 H+ + CoA + Gamolenic acid  (cytosol)

41. rxn11717, EC 3.1.2.2
   H2O + 8,11,14-Icosatrienoyl-CoA => 2 H+ + CoA + 8,11,14-Icosatrienoate  (cytosol)

42. rxn11718, EC 3.1.2.2
   H2O + Arachidonyl-CoA => 2 H+ + CoA + Arachidonate  (cytosol)

Genes: OCPOBL_12825, OCPOBL_15085, OCPOBL_27065, OCPOBL_03340, OCPOBL_15240, OCPOBL_21570, OCPOBL_03330, OCPOBL_12785, OCPOBL_06040, OCPOBL_03320, OCPOBL_08960

Subsystem: stearate biosynthesis III (fungi)